Lactobacillus plantarum strain ER (Tjmoutinho/Lactobacillus): Pantothenate and CoA biosynthesis
Organism: Lactiplantibacillus plantarum
11 reactions and 8 genes.
The model file names no subsystems; reactions are grouped by the subsystem or pathway that their identifiers have in BiGG, VMH, KEGG or MetaCyc, so a group may be only a fragment of its pathway.

1. ATP:pantothenate 4'-phosphotransferase, EC 2.7.1.33
   ATP + PAN <-> ADP + H+ + 4-phosphopantothenate  (cytosol)
   Genes: 1590_._199_._peg_._1025 or 1590_._199_._peg_._1025

2. (R)-4'-Phosphopantothenate:L-cysteine ligase, EC 6.3.2.5
   CTP + L-Cysteine + 4-phosphopantothenate -> PPi + CMP + 2 H+ + (R)-4'-Phosphopantothenoyl-L-cysteine  (cytosol)
   Genes: 1590_._199_._peg_._3373

3. ATP:pantothenate 4'-phosphotransferase, EC 2.7.1.33
   ATP + N-Pantothenoylcysteine <-> ADP + H+ + (R)-4'-Phosphopantothenoyl-L-cysteine  (cytosol)
   Genes: 1590_._199_._peg_._1025

4. N-[(R)-4'-Phosphopantothenoyl]-L-cysteine carboxy-lyase, EC 4.1.1.36
   H+ + (R)-4'-Phosphopantothenoyl-L-cysteine -> CO2 + Phosphopantetheine  (cytosol)
   Genes: 1590_._199_._peg_._3373 and 1590_._199_._peg_._3373

5. ATP:pantetheine-4'-phosphate adenylyltransferase, EC 2.7.7.3
   ATP + Phosphopantetheine <-> PPi + Dephospho-CoA  (cytosol)
   Genes: 1590_._199_._peg_._2043

6. ATP:dephospho-CoA 3'-phosphotransferase, EC 2.7.1.24
   ATP + Dephospho-CoA -> ADP + CoA + H+  (cytosol)
   Genes: 1590_._199_._peg_._3467

7. ATP:pantothenate 4'-phosphotransferase, EC 2.7.1.33, 2.7.1.34
   ATP + Pantetheine <-> ADP + H+ + Phosphopantetheine  (cytosol)
   Genes: 1590_._199_._peg_._1025

8. (R)-4'-Phosphopantothenate:L-cysteine ligase, EC 6.3.2.5, 6.3.2.51
   ATP + L-Cysteine + 4-phosphopantothenate -> PPi + AMP + 2 H+ + (R)-4'-Phosphopantothenoyl-L-cysteine  (cytosol)
   Genes: 1590_._199_._peg_._3373

9. (R)-Pantoate:NADP+ 2-oxidoreductase, EC 1.1.1.169
   NADP + Pantoate <-> NADPH + H+ + 2-Dehydropantoate  (cytosol)
   Genes: (1590_._199_._peg_._2685 or 1590_._199_._peg_._2785 or 1590_._199_._peg_._366) or (1590_._199_._peg_._2685 or 1590_._199_._peg_._2785 or 1590_._199_._peg_._366)

10. 5,10-Methylenetetrahydrofolate:3-methyl-2-oxobutanoate hydroxymethyltransferase, EC 2.1.2.11
   H2O + 3-Methyl-2-oxobutanoate + 5-10-Methylenetetrahydrofolate <-> Tetrahydrofolate + 2-Dehydropantoate  (cytosol)
   Genes: 1590_._199_._peg_._2624

11. CoA:apo-[acyl-carrier-protein] pantetheinephosphotransferase, EC 2.7.8.-, 2.7.8.7
   CoA + apo-ACP -> Adenosine 3-5-bisphosphate + ACP  (cytosol)